AGORA2 Pseudomonas monteilii QM: Lipopolysaccharide biosynthesis
Organism: Pseudomonas monteilii QM
30 reactions and 20 genes.
Reactions are grouped by the subsystem they have in other AGORA2 strains.

1. 3-deoxy-D-manno-octulosonic-acid 8-phosphate synthease, reversible, EC 2.5.1.55
   D-Arabinose 5-phosphate + H2O + Phosphoenolpyruvate <=> 3-Deoxy-D-manno-octulosonate 8-phosphate + phosphate  (cytoplasm)
   Genes: g.24403.CDS.1572

2. 3-deoxy-manno-octulosonate-8-phosphatase, EC 3.1.3.45
   H2O + 3-Deoxy-D-manno-octulosonate 8-phosphate => 3-Deoxy-D-manno-2-octulosonate + phosphate  (cytoplasm)
   Genes: g.24403.CDS.2004

3. 3-deoxy-manno-octulosonate cytidylyltransferase, EC 2.7.7.38
   CTP + 3-Deoxy-D-manno-2-octulosonate => CMP-3-deoxy-D-manno-octulosonate + Diphosphate  (cytoplasm)
   Genes: g.24403.CDS.4855 or g.24403.CDS.2791 or g.24403.CDS.2079

4. 3-deoxy-D-manno-octulosonic acid transferase, EC 2.4.99.13
   CMP-3-deoxy-D-manno-octulosonate + KDO-lipid IV(A) <=> CMP + H+ + KDO(2)-lipid IV(A)  (cytoplasm)
   Genes: g.24403.CDS.1529

5. Endotoxin Synthesis (lauroyl transferase), EC 2.3.1.-
   Dodecanoyl-ACP (n-C12:0ACP) + KDO(2)-lipid IV(A) => acyl carrier protein + KDO(2)-lipid IV(A) with laurate  (cytoplasm)
   Genes: g.24403.CDS.1061

6. Endotoxin Synthesis (myristoyl transferase), EC 2.3.1.-
   KDO(2)-lipid IV(A) with laurate + Myristoyl-ACP (n-C14:0ACP) => acyl carrier protein + KDO(2)-lipid (A)  (cytoplasm)

7. heptosyltransferase I (LPS core synthesis), EC 2.4.1.-
   ADP-L-glycero-D-manno-heptose + KDO(2)-lipid (A) => ADP + H+ + heptosyl-kdo2-lipidA  (cytoplasm)
   Genes: g.24403.CDS.3690

8. heptosyltransferase II (LPS core synthesis), EC 2.4.1.-
   ADP-L-glycero-D-manno-heptose + heptosyl-kdo2-lipidA => ADP + H+ + heptosyl-heptosyl-kdo2-lipidA  (cytoplasm)
   Genes: g.24403.CDS.3168

9. LPS heptose kinase I (LPS core synthesis), EC 2.7.1.166
   ATP + heptosyl-heptosyl-kdo2-lipidA => ADP + H+ + phospho-heptosyl-heptosyl-kdo2-lipidA  (cytoplasm)
   Genes: g.24403.CDS.3236

10. heptosyltransferase III (LPS core synthesis), EC 2.4.1.-
   ADP-L-glycero-D-manno-heptose + phospho-heptosyl-heptosyl-kdo2-lipidA => ADP + H+ + heptosyl-phospho-heptosyl-heptosyl-kdo2-lipidA  (cytoplasm)

11. LPS heptose kinase II (LPS core synthesis), EC 2.7.1.167
   ATP + heptosyl-phospho-heptosyl-heptosyl-kdo2-lipidA => ADP + H+ + phospho-heptosyl-phospho-heptosyl-heptosyl-kdo2-lipidA  (cytoplasm)

12. 3-deoxy-D-manno-octulosonic acid transferase III (LPS core biosynthesis), EC 2.4.99.12
   CMP-3-deoxy-D-manno-octulosonate + phospho-heptosyl-phospho-heptosyl-heptosyl-kdo2-lipidA => CMP + H+ + kdo-phospho-heptosyl-phospho-heptosyl-heptosyl-kdo2-lipidA  (cytoplasm)
   Genes: g.24403.CDS.4194

13. rhamnosyltransferase I (LPS core biosynthesis), EC 2.4.1.-
   dTDP-L-rhamnose + kdo-phospho-heptosyl-phospho-heptosyl-heptosyl-kdo2-lipidA => dTDP + H+ + inner core oligosaccharide lipid A (E coli)  (cytoplasm)

14. glucosyltransferase I (LPS core synthesis), EC 2.4.1.-
   inner core oligosaccharide lipid A (E coli) + UDPglucose => glucosyl-inner core oligosaccharide lipid A + H+ + UDP  (cytoplasm)
   Genes: g.24403.CDS.3402

15. galactosyltransferase I (LPS core synthesis), EC 2.4.1.-
   glucosyl-inner core oligosaccharide lipid A + UDPglucose => galactosyl-glucosyl-inner core oligosaccharide lipid A + H+ + UDP  (cytoplasm)

16. glucosyltransferase II (LPS core synthesis), EC 2.4.1.-
   galactosyl-glucosyl-inner core oligosaccharide lipid A + UDPglucose => glucosyl-galactosyl-glucosyl-inner core oligosaccharide lipid A + H+ + UDP  (cytoplasm)

17. glucosyltransferase III (LPS core synthesis), EC 2.4.1.-
   glucosyl-galactosyl-glucosyl-inner core oligosaccharide lipid A + UDPglucose => glucosyl-glucosyl-galactosyl-glucosyl-inner core oligosaccharide lipid A + H+ + UDP  (cytoplasm)

18. heptosyltransferase IV (LPS core synthesis), EC 2.4.1.56
   ADP-L-glycero-D-manno-heptose + glucosyl-glucosyl-galactosyl-glucosyl-inner core oligosaccharide lipid A => ADP + core oligosaccharide lipid A + H+  (cytoplasm)

19. 3-deoxy-D-manno-octulosonic acid transferase, EC 2.4.99.12
   CMP-3-deoxy-D-manno-octulosonate + 2,3,23-Tetrakis(beta-hydroxymyristoyl)-D-glucosaminyl-1,6-beta-D-glucosamine 1,4-bisphosphate => CMP + H+ + KDO-lipid IV(A)  (cytoplasm)
   Genes: g.24403.CDS.1529

20. sedoheptulose 7-phosphate isomerase (reversible), EC 5.3.1.-
   Sedoheptulose 7-phosphate <=> D-Glycero-D-manno-heptose 7-phosphate  (cytoplasm)

21. D-glycero-D-manno-heptose 7-phosphate kinase, EC 2.7.1.167, 2.7.7.70
   ATP + D-Glycero-D-manno-heptose 7-phosphate => ADP + D-Glycero-D-manno-heptose 1,7-bisphosphate + H+  (cytoplasm)

22. D-glycero-D-manno-heptose 1,7-bisphosphate phosphatase, EC 3.1.3.82, 3.1.3.83
   D-Glycero-D-manno-heptose 1,7-bisphosphate + H2O => D-Glycero-D-manno-heptose 1-phosphate + phosphate  (cytoplasm)
   Genes: g.24403.CDS.1141

23. D-glycero-D-manno-hepose 1-phosphate adenyltransferase, EC 2.7.1.167, 2.7.7.70
   ATP + D-Glycero-D-manno-heptose 1-phosphate + H+ => ADP-D-glycero-D-manno-heptose + Diphosphate  (cytoplasm)

24. ADP-D-glycero-D-manno-heptose epimerase, EC 5.1.3.20
   ADP-D-glycero-D-manno-heptose => ADP-L-glycero-D-manno-heptose  (cytoplasm)

25. dTDP-4-dehydrorhamnose reductase, reversible, EC 1.1.1.133
   dTDP-4-dehydro-6-deoxy-L-mannose(2-) + H+ + NADPH <=> dTDP-L-rhamnose + NADP+  (cytoplasm)
   Genes: g.24403.CDS.4253 or g.24403.CDS.4528 or g.24403.CDS.4528 or g.24403.CDS.4253

26. UDP-3-O-acetylglucosamine deacetylase, EC 3.5.1.108
   H2O + UDP-3-O-(3-hydroxytetradecanoyl)-N-acetylglucosamine => Acetate + UDP-3-O-(3-hydroxytetradecanoyl)-D-glucosamine  (cytoplasm)
   Genes: g.24403.CDS.2759

27. UDP-3-O-(3-hydroxymyristoyl)glucosamine acyltransferase, EC 2.3.1.191
   (R)-3-Hydroxytetradecanoyl-[acyl-carrier protein] + UDP-3-O-(3-hydroxytetradecanoyl)-D-glucosamine => acyl carrier protein + H+ + UDP-2,3-bis(3-hydroxytetradecanoyl)glucosamine  (cytoplasm)
   Genes: g.24403.CDS.2497

28. Lipid A disaccaride synthase, EC 2.4.1.182
   2,3-Bis(3-hydroxytetradecanoyl)-beta-D-glucosaminyl 1-phosphate + UDP-2,3-bis(3-hydroxytetradecanoyl)glucosamine => H+ + Lipid A Disaccharide + UDP  (cytoplasm)
   Genes: g.24403.CDS.2985

29. Tetraacyldisaccharide 4kinase, EC 2.7.1.130
   ATP + Lipid A Disaccharide => ADP + H+ + 2,3,23-Tetrakis(beta-hydroxymyristoyl)-D-glucosaminyl-1,6-beta-D-glucosamine 1,4-bisphosphate  (cytoplasm)
   Genes: g.24403.CDS.4921

30. UDP-sugar hydrolase, EC 3.6.1.45
   H2O + UDP-2,3-bis(3-hydroxytetradecanoyl)glucosamine => 2 H+ + 2,3-Bis(3-hydroxytetradecanoyl)-beta-D-glucosaminyl 1-phosphate + UMP  (cytoplasm)
   Genes: g.24403.CDS.3425